Fructose and mannose metabolism in Enterococcus faecalis ERV85
Subsystem of AGORA2 Enterococcus faecalis ERV85, a genome-scale metabolic model of Enterococcus faecalis ERV85, version 2.01. It holds 18 reactions and 29 genes.

reaction | equation | compartment | EC | gene rule | PMID
ATP:erythritol 4-phosphotransferase | ATP + Erythritol <-> ADP + D-Erythritol 4-phosphate | cytosol | - | WP_002357138.1 or HMPREF1342_RS10930 | -
Fructose-2, 6-Bisphosphate 2-Phosphatase | beta-D-fructofuranose 2,6-bisphosphate(4-) + H2O -> D-Fructose 6-phosphate + phosphate | cytosol | 3.1.3.46 | WP_002415851.1 or HMPREF1342_RS10375 | -
ADP:D-fructose-6-phosphate 1-phosphotransferase | ADP + D-Fructose 6-phosphate <-> AMP + D-Fructose 1,6-bisphosphate + H+ | cytosol | - | WP_002355101.1 or HMPREF1342_RS08270 | -
ITP:D-fructose-6-phosphate 1-phosphotransferase | D-Fructose 6-phosphate + ITP(3-) <-> D-Fructose 1,6-bisphosphate + H+ + IDP(3-) | cytosol | - | HMPREF1342_RS13490 | -
mannitol-1-phosphate 5-dehydrogenase | D-Mannitol 1-phosphate + NAD+ <-> D-Fructose 6-phosphate + H+ + NADH | cytosol | 1.1.1.17 | (WP_002383679.1 or HMPREF1342_RS19190) or (WP_002383679.1 or HMPREF1342_RS19190) | -
Mannose-6-Phosphate Isomerase | D-Mannose 6-phosphate <-> D-Fructose 6-phosphate | cytosol | 5.3.1.8 | WP_002356580.1 or HMPREF1342_RS06175 | -
sorbitol-6-phosphate dehydrogenase | NAD+ + D-Sorbitol 6-phosphate <-> D-Fructose 6-phosphate + H+ + NADH | cytosol | 1.1.1.140 | (HMPREF1342_RS12185 or WP_002355987.1) or (WP_002355987.1 or HMPREF1342_RS12185) | -
UTP:D-Fructose-6-Phosphate 1-Phosphotransferase | D-Fructose 6-phosphate + UTP -> D-Fructose 1,6-bisphosphate + H+ + UDP | cytosol | - | HMPREF1342_RS13490 | -
Fucokinase | ATP + L-fucose -> ADP + L-Fucose 1-phosphate + H+ | cytosol | 2.7.1.52 | HMPREF1342_RS13595 or WP_002375928.1 or WP_002382994.1 or HMPREF1342_RS13715 | -
Hexokinase (D-Mannose:ATP) | ATP + D-Mannose -> ADP + H+ + D-Mannose 6-phosphate | cytosol | 2.7.1.1, 2.7.1.7 | - | -
Phosphomannomutase | D-Mannose 1-phosphate <-> D-Mannose 6-phosphate | cytosol | 5.4.2.8 | HMPREF1342_RS12855 | -
salicylaldehyde:NAD+ oxidoreductase | H2O + NAD+ + Salicylaldehyde <-> 2 H+ + NADH + Salicylic acid, o-Hydroxybenzoic acid | cytosol | - | WP_002382160.1 or HMPREF1342_RS09630 | -
xylose isomerase | D-glucose <-> D-Fructose | cytosol | 5.3.1.5 | (WP_002382853.1 or HMPREF1342_RS18100) or (WP_002357685.1 or HMPREF1342_RS15050) | -
Hexokinase (D-Fructose:ATP) | ATP + D-Fructose -> ADP + D-Fructose 6-phosphate + H+ | cytosol | 2.7.1.1, 2.7.1.4 | - | -
Ketohexokinase | ATP + D-Fructose -> ADP + D-Fructose 1-phosphate + H+ | cytosol | 2.7.1.3 | HMPREF1342_RS08080 | -
D-Fructose 1-Phosphate D-Glyceraldehyde-3-Phosphate-Lyase | D-Fructose 1-phosphate <-> Dihydroxyacetone phosphate + D-Glyceraldehyde | cytosol | 4.1.2.13 | HMPREF1342_RS09705 | -
Triokinase | ATP + D-Glyceraldehyde -> ADP + Glyceraldehyde 3-phosphate + H+ | cytosol | 2.7.1.28 | HMPREF1342_RS08480 or WP_002382633.1 or HMPREF1342_RS05920 | -
UTP:D-Tagatose 6-phosphate 1-phosphotransferase | D-Tagatose 6-phosphate + UTP <-> H+ + D-Tagatose 1,6-biphosphate + UDP | cytosol | - | HMPREF1342_RS13490 | -

Genes: WP_002355101.1, HMPREF1342_RS08270, WP_002357138.1, HMPREF1342_RS10930, HMPREF1342_RS09705, WP_002415851.1, HMPREF1342_RS10375, HMPREF1342_RS13595, WP_002375928.1, WP_002382994.1, HMPREF1342_RS13715, HMPREF1342_RS13490, HMPREF1342_RS08080, WP_002383679.1, HMPREF1342_RS19190, WP_002356580.1, HMPREF1342_RS06175, HMPREF1342_RS12855, HMPREF1342_RS12185, WP_002355987.1, WP_002382160.1, HMPREF1342_RS09630, HMPREF1342_RS08480, WP_002382633.1, HMPREF1342_RS05920, WP_002382853.1, HMPREF1342_RS18100, WP_002357685.1, HMPREF1342_RS15050